A KEGG organism pathway
Organism: Burkholderia thailandensis MSMB59 (Prokaryotes > Bacteria > Betaproteobacteria > Burkholderia)
Genes are placed on KEGG's reference pathway by orthology. The organism may not use every step.
Only part of this genome's gene assignments is listed here.

Reaction sequence 1 (genes listed for only part of it)
(1) L-Aspartate => 4-Phospho-L-aspartate. ATP + L-Aspartate <=> ADP + 4-Phospho-L-aspartate (R00480, EC 2.7.2.4). Catalysed by aspartate kinase: BTHA_1784.
(2) 4-Phospho-L-aspartate => L-Aspartate 4-semialdehyde. L-Aspartate 4-semialdehyde + Orthophosphate + NADP+ <=> 4-Phospho-L-aspartate + NADPH + H+ (R02291, EC 1.2.1.11). Catalysed by aspartate-semialdehyde dehydrogenase: asd (BTHA_4418).
(3) L-Aspartate 4-semialdehyde <=> L-Homoserine. L-Homoserine + NAD+ <=> L-Aspartate 4-semialdehyde + NADH + H+ (R01773, EC 1.1.1.3). Catalysed by homoserine dehydrogenase: BTHA_2029. Alternatively: L-Homoserine + NADP+ <=> L-Aspartate 4-semialdehyde + NADPH + H+ (R01775, EC 1.1.1.3). Catalysed by homoserine dehydrogenase: BTHA_2029.
(4) L-Homoserine <=> O-Succinyl-L-homoserine. Succinyl-CoA + L-Homoserine <=> CoA + O-Succinyl-L-homoserine (R01777, EC 2.3.1.46). Catalysed by homoserine O-acetyltransferase/O-succinyltransferase: metX (BTHA_274).
(5) O-Succinyl-L-homoserine => L-Cystathionine. Reaction R03260.
(6) From the product of step 3: L-Homoserine => O-Phospho-L-homoserine. Reaction R01771.
(7) O-Phospho-L-homoserine => L-Cystathionine. Reaction R13363.
(8) L-Cystathionine => L-Homocysteine. L-Cystathionine + H2O <=> L-Homocysteine + Ammonia + Pyruvate (R01286, EC 4.4.1.13). Catalysed by cysteine-S-conjugate beta-lyase: metC (BTHA_2093).
(9) L-Homocysteine => L-Methionine. 5-Methyltetrahydrofolate + L-Homocysteine <=> Tetrahydrofolate + L-Methionine (R00946, EC 2.1.1.13). Catalysed by 5-methyltetrahydrofolate--homocysteine methyltransferase: BTHA_75, metH (BTHA_76). Alternatively: 5-Methyltetrahydropteroyltri-L-glutamate + L-Homocysteine <=> Tetrahydropteroyltri-L-glutamate + L-Methionine (R04405, EC 2.1.1.14). Catalysed by 5-methyltetrahydropteroyltriglutamate--homocysteine methyltransferase: metE (BTHA_1392).

Reaction sequence 2 (genes listed for only part of it)
(1) L-Methionine => S-Adenosyl-L-methionine. Orthophosphate + Diphosphate + S-Adenosyl-L-methionine <=> ATP + L-Methionine + H2O (R00177, EC 2.5.1.6). Catalysed by S-adenosylmethionine synthetase: metK (BTHA_258).
(2) S-Adenosyl-L-methionine => S-Adenosyl-L-homocysteine. S-Adenosyl-L-methionine + DNA cytosine <=> S-Adenosyl-L-homocysteine + 5-Methylcytosine in DNA (R04858, EC 2.1.1.37). Catalysed by DNA (cytosine-5)-methyltransferase 1: BTHA_2189, dcm (BTHA_515).
(3) S-Adenosyl-L-homocysteine => L-Homocysteine. S-Adenosyl-L-homocysteine + H2O <=> Adenosine + L-Homocysteine (R00192, EC 3.13.2.1). Catalysed by adenosylhomocysteinase: ahcY (BTHA_594).
(4) L-Serine + L-Homocysteine => L-Cystathionine. Reaction R01290.

Further reactions
  5'-Methylthioadenosine => 5-Methylthio-D-ribose. 5'-Methylthioadenosine + H2O <=> Adenine + 5-Methylthio-D-ribose (R01401, EC 3.2.2.9). Catalysed by adenosylhomocysteine nucleosidase: mtnN (BTHA_2499).
  5'-Methylthioadenosine => S-Methyl-5-thio-D-ribose 1-phosphate. 5'-Methylthioadenosine + Orthophosphate <=> Adenine + S-Methyl-5-thio-D-ribose 1-phosphate (R01402, EC 2.4.2.28). Catalysed by purine-nucleoside/S-methyl-5'-thioadenosine phosphorylase / adenosine deaminase: BTHA_2084.
  4-Methylthio-2-oxobutanoic acid => L-Methionine. 4-Methylthio-2-oxobutanoic acid + L-Glutamate <=> L-Methionine + 2-Oxoglutarate (R07396, EC 2.6.1.57). Catalysed by aromatic-amino-acid transaminase: tyrB (BTHA_3603), tyrB (BTHA_5189), BTHA_5441.
  S-Adenosyl-L-homocysteine => S-Ribosyl-L-homocysteine. S-Adenosyl-L-homocysteine + H2O <=> S-Ribosyl-L-homocysteine + Adenine (R00194, EC 3.2.2.9). Catalysed by adenosylhomocysteine nucleosidase: mtnN.
  L-Serine <=> O-Acetyl-L-serine. L-Serine + Acetyl-CoA <=> O-Acetyl-L-serine + CoA (R00586, EC 2.3.1.30). Catalysed by serine O-acetyltransferase: cysE (BTHA_1775), BTHA_5054.
  L-Methionine => Methanethiol. L-Methionine + H2O <=> Methanethiol + Ammonia + 2-Oxobutanoate (R00654, EC 4.4.1.11). Catalysed by methionine-gamma-lyase: BTHA_3706.
  Methanethiol => L-Methionine. O-Acetyl-L-homoserine + Methanethiol <=> L-Methionine + Acetate (R00651, EC 2.5.1.49). Catalysed by O-acetylhomoserine (thiol)-lyase: BTHA_5274.
  S-Adenosyl-L-methionine => N-Acyl-L-homoserine lactone + 5'-Methylthioadenosine. Acyl-[acyl-carrier protein] + S-Adenosyl-L-methionine <=> Acyl-carrier protein + 5'-Methylthioadenosine + N-Acyl-L-homoserine lactone (R08940, EC 2.3.1.184). Catalysed by acyl homoserine lactone synthase: BTHA_3678, BTHA_3920; acyl homoserine lactone synthase: BTHA_4294.
  L-Homoserine => O-Acetyl-L-homoserine. Acetyl-CoA + L-Homoserine <=> CoA + O-Acetyl-L-homoserine (R01776, EC 2.3.1.31). Catalysed by homoserine O-acetyltransferase/O-succinyltransferase: metX.
  O-Acetyl-L-homoserine => L-Homocysteine. O-Acetyl-L-homoserine + Hydrogen sulfide <=> L-Homocysteine + Acetate (R01287, EC 2.5.1.49). Catalysed by O-acetylhomoserine (thiol)-lyase: BTHA_5274.
  O-Acetyl-L-homoserine => L-Homocysteine. O-Acetyl-L-homoserine + Thiosulfate + Thioredoxin + H+ <=> L-Homocysteine + Sulfite + Thioredoxin disulfide + Acetate (R02026). Catalysed by O-acetylhomoserine (thiol)-lyase: BTHA_5274.
  2-Oxobutanoate <=> (S)-2-Aminobutanoate. (S)-2-Aminobutanoate + 2-Oxoglutarate <=> 2-Oxobutanoate + L-Glutamate (R10991, EC 2.6.1.42). Catalysed by branched-chain amino acid aminotransferase: ilvE (BTHA_3261), ilvE (BTHA_4523).
  (S)-2-Aminobutanoate => gamma-L-Glutamyl-L-2-aminobutyrate. ATP + L-Glutamate + (S)-2-Aminobutanoate <=> ADP + Orthophosphate + gamma-L-Glutamyl-L-2-aminobutyrate (R10993, EC 6.3.2.2). Catalysed by glutamate---cysteine ligase: gshA (BTHA_24), gshA (BTHA_314).
  O-Succinyl-L-homoserine => L-Homocysteine. O-Succinyl-L-homoserine + Hydrogen sulfide <=> L-Homocysteine + Succinate (R01288, EC 2.5.1.-). Catalysed by O-succinylhomoserine sulfhydrylase: metZ (BTHA_4406).
  L-Cysteine <=> Pyruvate. L-Cysteine + H2O <=> Hydrogen sulfide + Pyruvate + Ammonia (R00782, EC 4.4.1.13). Catalysed by cysteine-S-conjugate beta-lyase: metC.
  Mercaptopyruvate => Pyruvate. Mercaptopyruvate + Thioredoxin <=> Hydrogen sulfide + Pyruvate + Thioredoxin disulfide (R03105, EC 2.8.1.2). Catalysed by thiosulfate/3-mercaptopyruvate sulfurtransferase: BTHA_4481.
  L-Cysteine <=> D-Cysteine (R00903, EC 5.1.1.10). Catalysed by amino-acid racemase: BTHA_3996.
  D-Cysteine => Pyruvate. D-Cysteine + H2O <=> Hydrogen sulfide + Ammonia + Pyruvate (R01874, EC 4.4.1.15). Catalysed by D-cysteine desulfhydrase: BTHA_3932.
  L-Cystine => Thiocysteine. L-Cystine + H2O <=> Pyruvate + Ammonia + Thiocysteine (R02408, EC 4.4.1.13). Catalysed by cysteine-S-conjugate beta-lyase: metC.
  L-Serine => Dehydroalanine. L-Serine <=> Dehydroalanine + H2O (R00590, EC 4.3.1.17). Catalysed by L-serine dehydratase: BTHA_341, BTHA_4097.
  O-Phospho-L-serine <=> 3-Phosphonooxypyruvate. O-Phospho-L-serine + 2-Oxoglutarate <=> 3-Phosphonooxypyruvate + L-Glutamate (R04173, EC 2.6.1.52). Catalysed by phosphoserine aminotransferase: serC (BTHA_1420), serC (BTHA_1805).
  3-Phosphonooxypyruvate <=> 3-Phospho-D-glycerate. 3-Phospho-D-glycerate + NAD+ <=> 3-Phosphonooxypyruvate + NADH + H+ (R01513, EC 1.1.1.95). Catalysed by D-3-phosphoglycerate dehydrogenase / 2-oxoglutarate reductase: BTHA_2803, BTHA_325, BTHA_4106.
  1-Aminocyclopropane-1-carboxylate => 2-Oxobutanoate. 1-Aminocyclopropane-1-carboxylate + H2O <=> 2-Oxobutanoate + Ammonia (R00997, EC 3.5.99.7). Catalysed by 1-aminocyclopropane-1-carboxylate deaminase: BTHA_4046.
  O-Acetyl-L-serine => S-Sulfo-L-cysteine. O-Acetyl-L-serine + Thiosulfate <=> S-Sulfo-L-cysteine + Acetate (R03132, EC 2.5.1.144). Catalysed by S-sulfo-L-cysteine synthase (O-acetyl-L-serine-dependent): cysM (BTHA_1432).
  L-Methionine S-oxide => L-Methionine. L-Methionine + Thioredoxin disulfide + H2O <=> L-Methionine S-oxide + Thioredoxin (R02025, EC 1.8.4.14). Catalysed by L-methionine (R)-S-oxide reductase: BTHA_1532.
  (2R)-3-Sulfolactate <=> 3-Sulfopyruvate. (2R)-3-Sulfolactate + NAD+ <=> 3-Sulfopyruvate + NADH + H+ (R07136, EC 1.1.1.37). Catalysed by malate dehydrogenase: mdh (BTHA_3580), mdh (BTHA_4435).

The pathway described above: Cysteine and methionine metabolism - Burkholderia thailandensis MSMB59
KEGG pathway btv00270
Class: Metabolism > Amino acid metabolism

Cysteine and methionine are sulfur-containing amino acids. Cysteine is synthesized from serine through different pathways in different organism groups. In bacteria and plants, cysteine is converted from serine (via acetylserine) by transfer of hydrogen sulfide. In animals, methionine-derived homocysteine is used as sulfur source and its condensation product with serine (cystathionine) is converted to cysteine. Cysteine is metabolized to pyruvate in multiple routes. Methionine is an essential amino acid, which animals cannot synthesize. In bacteria and plants, methionine is synthesized from aspartate. S-Adenosylmethionine (SAM), synthesized from methionine and ATP, is a methyl group donor in many important transfer reactions including DNA methylation for regulation of gene expression. SAM may also be used to regenerate methionine in the methionine salvage pathway.
